EMBL GEMs Bittarella massiliensis GD6: Exchange and demand reactions
Organism: Bittarella massiliensis GD6
124 reactions.

Boundary reactions, extracellular space, both ways: (S)-Propane-1,2-diol; D-Glucose; H2O; 1,4-alpha-D-glucan; H+; 2 Hydroxymethyl phenol; 2-Phosphoglycolate; L-Leucine; 3'-AMP; 3'-cmp; L-alanine-D-glutamate-meso-2,6-diaminoheptanedioate; L-Alanine; 4-Hydroxy-L-threonine; Chloride; Dextrin; L Arabinitol; 4-Aminobutanoate; Acetaldehyde; Choline; Phosphate; Riboflavin; Ammonium; L-Malate; D-Alanyl-D-alanine; D-Alanine; Glycine; L-Arginine; Allantoin; Cys-Gly; N-Acetyl-D-glucosamine(anhydrous)N-Acetylmuramic acid; D Arabinose; Fe3+; Arbutin; Ornithine; Potassium; L-Proline; Cellobiose; Methanol; Alpha Methyl D glucoside; Beta Methylglucoside; Benzoate; Calcium; Cellulose (n=6 repeating units); Choline sulfate; Citrate; Magnesium; Mn2+; Co2+; Zinc; Formate; CO2; Coenzyme A; Cu2+; O2; L-Cystathionine; L-Glutamate; Decanoate (n-C10:0); Deoxyribose; D-Serine; Ethanol; Fe2+; Enterochelin; Fe-enterobactin; Folate; D-Fructose; Galactitol; D-Glucuronate; Beta-1,3/1,4-glucan (Barley, n=6, Glc beta1->3,4 Glc); Beta-1,3/1,4-glucan (Barley, n=4, Glc beta1->3,4 Glc); D-Glyceraldehyde; Glycolate; Guanine; Hydrogen sulfide; L-Histidine; Hydroquinone; Hypoxanthine; Taurine; Indole 3 acetaldehyde; L-Isoleucine; L-Lactate; Laminaribiose; D-Mannose 6-phosphate; Two linked disacharide pentapeptide murein units (uncrosslinked, middle of chain); Two disacharide linked murein units, pentapeptide crosslinked tetrapeptide (A2pm->D-ala) (middle of chain); Two disacharide linked murein units, pentapeptide corsslinked tripeptide (A2pm->A2pm) (middle of chain); Three linked disacharide pentapeptide murein units (uncrosslinked, middle of chain); Three disacharide linked murein units (pentapeptide crosslinked tetrapeptide (A2pm->D-ala) tetrapeptide corsslinked tetrapeptide (A2pm->D-ala)) (middle of chain); Two disacharide linked murein units, tetrapeptide corsslinked tetrapeptide (A2pm->D-ala) (middle of chain); Three disacharide linked murein units (tetrapeptide crosslinked tetrapeptide (A2pm->D-ala) & tetrapeptide corsslinked tetrapeptide (A2pm->D-ala)) (middle of chain); Two linked disacharide pentapeptide and tetrapeptide murein units (uncrosslinked, middle of chain); Two linked disacharide tetrapeptide murein units (uncrosslinked, middle of chain); Two linked disacharide tetrapeptide and tripeptide murein units (uncrosslinked, middle of chain); Two linked disacharide pentapeptide and tripeptide murein units (uncrosslinked, middle of chain); Melibiose; Undecaprenyl-diphospho-N-acetylmuramoyl-(N-acetylglucosamine)-L-ala-D-glu-meso-2,6-diaminopimeloyl-D-ala-D-ala; Undecaprenyl diphosphate; Nicotinate; NMN; Nitrite; Undecaprenyl diphosphate galactose-rhamnose-mannose-abequose-acetyl; Octanoate (n-C8:0); L Ornithine; Phthiocerol dimycocerosate A (Mtb); (R)-Pantothenate; Propionate (n-C3:0); Putrescine; Sulfate; L-Tryptophan; L-Valine; Ribitol; D-Ribose; Salmochelin-S4-Fe-III; Salmochelin-S4; Salicin; Sulfur; Sucrose; Thiamin; Thymidine; Trehalose; Undecaprenyl phosphate.

Boundary reactions, cytosol, leaves the system: 5'-deoxyribose; Lipoate (protein bound); (2R,4S)-2-methyl-2,3,3,4-tetrahydroxytetrahydrofuran; Siroheme.